Pathway: Metabolic pathways - Paraburkholderia sprentiae (part 2 of 11)
KEGG pathway pspw01100
Organism: Paraburkholderia sprentiae (Prokaryotes > Bacteria > Betaproteobacteria > Paraburkholderia)
Genes are placed on KEGG's reference pathway by orthology. The organism may not use every step.

[Pentose phosphate pathway (Pentose phosphate cycle) (module M00004, complete in this genome)]
Step 5: From the product of step 3: D-Ribulose 5-phosphate <=> D-Ribose 5-phosphate. Reaction R01056 (rpiA), as in step 12 of module M00165.
Step 6: D-Ribose 5-phosphate + D-Xylulose 5-phosphate <=> Sedoheptulose 7-phosphate + D-Glyceraldehyde 3-phosphate. Reaction R01641 (tkt, BJG93_28290, BJG93_28295), as in step 11 of module M00165.
Step 7: Sedoheptulose 7-phosphate + D-Glyceraldehyde 3-phosphate <=> D-Erythrose 4-phosphate + D-Fructose 6-phosphate. Reaction R08575 (tal), as in step 9 of module M00165.
Step 8: D-Erythrose 4-phosphate + D-Xylulose 5-phosphate <=> D-Fructose 6-phosphate + D-Glyceraldehyde 3-phosphate. Reaction R01067 (tkt, BJG93_28290, BJG93_28295), as in step 7 of module M00165.
Step 9: D-Fructose 6-phosphate <=> alpha-D-Glucose 6-phosphate. alpha-D-Glucose 6-phosphate <=> D-Fructose 6-phosphate (R13199, EC 5.3.1.9). Catalysed by glucose-6-phosphate isomerase: pgi (BJG93_05260).
Step 10: alpha-D-Glucose 6-phosphate <=> beta-D-Glucose 6-phosphate (R02739, EC 5.3.1.9). Catalysed by glucose-6-phosphate isomerase: pgi.

[Citrate cycle (TCA cycle, Krebs cycle) (module M00009, complete in this genome)]
Step 1: Acetyl-CoA + Oxaloacetate <=> Citrate. Citrate + CoA <=> Acetyl-CoA + H2O + Oxaloacetate (R00351, EC 2.3.3.1, 2.3.3.5). Catalysed by citrate synthase: BJG93_16390, gltA (BJG93_21045), gltA (BJG93_25910), BJG93_32190; 2-methylcitrate synthase: prpC (BJG93_18890), prpC (BJG93_21090).
Step 2: Citrate <=> Isocitrate. Citrate <=> cis-Aconitate + H2O (R01325, EC 4.2.1.3). Catalysed by aconitate hydratase: acnA (BJG93_21105); aconitate hydratase 2 / 2-methylisocitrate dehydratase: acnB (BJG93_28590). Then: Isocitrate <=> cis-Aconitate + H2O (R01900, EC 4.2.1.3). Catalysed by aconitate hydratase: acnA; aconitate hydratase 2 / 2-methylisocitrate dehydratase: acnB. Alternatively: Citrate <=> Isocitrate (R01324, EC 4.2.1.3). Catalysed by aconitate hydratase: acnA; aconitate hydratase 2 / 2-methylisocitrate dehydratase: acnB.
Step 3: Isocitrate <=> 2-Oxoglutarate. Isocitrate + NADP+ <=> Oxalosuccinate + NADPH + H+ (R01899, EC 1.1.1.42). Catalysed by isocitrate dehydrogenase: icd (BJG93_00095), BJG93_08480, BJG93_23040. Then: Oxalosuccinate <=> 2-Oxoglutarate + CO2 (R00268, EC 1.1.1.42). Catalysed by isocitrate dehydrogenase: icd, BJG93_08480, BJG93_23040. Alternatively: Isocitrate + NADP+ <=> 2-Oxoglutarate + CO2 + NADPH + H+ (R00267, EC 1.1.1.42). Catalysed by isocitrate dehydrogenase: icd, BJG93_08480, BJG93_23040.
Step 4: 2-Oxoglutarate + Enzyme N6-(lipoyl)lysine => [Dihydrolipoyllysine-residue succinyltransferase] S-succinyldihydrolipoyllysine. 2-Oxoglutarate + Thiamin diphosphate <=> 3-Carboxy-1-hydroxypropyl-ThPP + CO2 (R00621, EC 1.2.4.2). Catalysed by 2-oxoglutarate dehydrogenase E1 component: BJG93_06805. Then: 3-Carboxy-1-hydroxypropyl-ThPP + Enzyme N6-(lipoyl)lysine <=> [Dihydrolipoyllysine-residue succinyltransferase] S-succinyldihydrolipoyllysine + Thiamin diphosphate (R03316, EC 1.2.4.2). Catalysed by 2-oxoglutarate dehydrogenase E1 component: BJG93_06805. Alternatively: 2-Oxoglutarate + Enzyme N6-(lipoyl)lysine <=> [Dihydrolipoyllysine-residue succinyltransferase] S-succinyldihydrolipoyllysine + CO2 (R01700, EC 1.2.4.2). Catalysed by 2-oxoglutarate dehydrogenase E1 component: BJG93_06805.
Step 5: [Dihydrolipoyllysine-residue succinyltransferase] S-succinyldihydrolipoyllysine => Succinyl-CoA + Enzyme N6-(dihydrolipoyl)lysine. Succinyl-CoA + Enzyme N6-(dihydrolipoyl)lysine <=> CoA + [Dihydrolipoyllysine-residue succinyltransferase] S-succinyldihydrolipoyllysine (R02570, EC 2.3.1.61). Catalysed by 2-oxoglutarate dehydrogenase E2 component (dihydrolipoamide succinyltransferase): odhB (BJG93_06800).
Step 6: Enzyme N6-(dihydrolipoyl)lysine <=> Enzyme N6-(lipoyl)lysine. Enzyme N6-(dihydrolipoyl)lysine + NAD+ <=> Enzyme N6-(lipoyl)lysine + NADH + H+ (R07618, EC 1.8.1.4). Catalysed by dihydrolipoyl dehydrogenase: lpdA (BJG93_02880), lpdA (BJG93_06795).
Step 7: Succinyl-CoA <=> Succinate. ATP + Succinate + CoA <=> ADP + Orthophosphate + Succinyl-CoA (R00405, EC 6.2.1.5). Catalysed by succinyl-CoA synthetase alpha subunit: sucD (BJG93_15860); succinyl-CoA synthetase beta subunit: sucC (BJG93_15855).
Step 8: Succinate <=> Fumarate. Quinone + Succinate <=> Hydroquinone + Fumarate (R02164, EC 1.3.5.1). Catalysed by succinate dehydrogenase flavoprotein subunit: sdhA (BJG93_21060); succinate dehydrogenase iron-sulfur subunit: BJG93_21055, BJG93_30910; succinate dehydrogenase cytochrome b subunit: sdhC (BJG93_21070); succinate dehydrogenase membrane anchor subunit: sdhD (BJG93_21065).
Step 9: Fumarate <=> (S)-Malate. (S)-Malate <=> Fumarate + H2O (R01082, EC 4.2.1.2). Catalysed by fumarate hydratase, class I: BJG93_07525; fumarate hydratase, class II: fumC (BJG93_01440).
Step 10: (S)-Malate <=> Oxaloacetate. (S)-Malate + NAD+ <=> Oxaloacetate + NADH + H+ (R00342, EC 1.1.1.37). Catalysed by malate dehydrogenase: BJG93_21080.

[Valine/isoleucine biosynthesis, pyruvate => valine / 2-oxobutanoate => isoleucine (module M00019, complete in this genome)]
Step 1: Pyruvate <=> (S)-2-Acetolactate. (S)-2-Acetolactate + CO2 <=> 2 Pyruvate (R00226, EC 2.2.1.6). Catalysed by acetolactate synthase I/II/III large subunit: BJG93_07950, BJG93_08340, BJG93_13055, BJG93_19265, BJG93_22420; acetolactate synthase I/III small subunit: ilvN (BJG93_07945).
Step 2: (S)-2-Acetolactate <=> 3-Hydroxy-3-methyl-2-oxobutanoic acid (R05071, EC 1.1.1.86). Catalysed by ketol-acid reductoisomerase: ilvC (BJG93_07940).
Step 3: 3-Hydroxy-3-methyl-2-oxobutanoic acid => (R)-2,3-Dihydroxy-3-methylbutanoate. (R)-2,3-Dihydroxy-3-methylbutanoate + NADP+ <=> 3-Hydroxy-3-methyl-2-oxobutanoic acid + NADPH + H+ (R04440, EC 1.1.1.86). Catalysed by ketol-acid reductoisomerase: ilvC.
- Alternative to steps 2-3: (S)-2-Acetolactate => (R)-2,3-Dihydroxy-3-methylbutanoate. (R)-2,3-Dihydroxy-3-methylbutanoate + NADP+ <=> (S)-2-Acetolactate + NADPH + H+ (R04439, EC 1.1.1.86). Catalysed by ketol-acid reductoisomerase: ilvC.
Step 4: (R)-2,3-Dihydroxy-3-methylbutanoate <=> 3-Methyl-2-oxobutanoic acid. (R)-2,3-Dihydroxy-3-methylbutanoate <=> 3-Methyl-2-oxobutanoic acid + H2O (R04441, EC 4.2.1.9). Catalysed by dihydroxy-acid dehydratase: ilvD (BJG93_09205), ilvD (BJG93_23135).
Step 5: 3-Methyl-2-oxobutanoic acid <=> L-Valine. L-Valine + 2-Oxoglutarate <=> 3-Methyl-2-oxobutanoic acid + L-Glutamate (R01214, EC 2.6.1.42). Catalysed by branched-chain amino acid aminotransferase: BJG93_15920.
Step 6: New starting compound: 2-Oxobutanoate <=> (S)-2-Aceto-2-hydroxybutanoate. Pyruvate + 2-Oxobutanoate <=> (S)-2-Aceto-2-hydroxybutanoate + CO2 (R08648, EC 2.2.1.6). Catalysed by acetolactate synthase I/II/III large subunit: BJG93_07950, BJG93_08340, BJG93_13055, BJG93_19265, BJG93_22420; acetolactate synthase I/III small subunit: ilvN.
Step 7: (S)-2-Aceto-2-hydroxybutanoate <=> (R)-3-Hydroxy-3-methyl-2-oxopentanoate (R05069, EC 1.1.1.86). Catalysed by ketol-acid reductoisomerase: ilvC.
Step 8: (R)-3-Hydroxy-3-methyl-2-oxopentanoate => (R)-2,3-Dihydroxy-3-methylpentanoate. (R)-2,3-Dihydroxy-3-methylpentanoate + NADP+ <=> (R)-3-Hydroxy-3-methyl-2-oxopentanoate + NADPH + H+ (R05068, EC 1.1.1.86). Catalysed by ketol-acid reductoisomerase: ilvC.
Step 9: (R)-2,3-Dihydroxy-3-methylpentanoate <=> (S)-3-Methyl-2-oxopentanoic acid. (R)-2,3-Dihydroxy-3-methylpentanoate <=> (S)-3-Methyl-2-oxopentanoic acid + H2O (R05070, EC 4.2.1.9). Catalysed by dihydroxy-acid dehydratase: ilvD.
Step 10: (S)-3-Methyl-2-oxopentanoic acid <=> L-Isoleucine. L-Isoleucine + 2-Oxoglutarate <=> (S)-3-Methyl-2-oxopentanoic acid + L-Glutamate (R02199, EC 2.6.1.42). Catalysed by branched-chain amino acid aminotransferase: BJG93_15920.

[Lysine biosynthesis, succinyl-DAP pathway, aspartate => lysine (module M00016, complete in this genome)]
Step 1: L-Aspartate <=> 4-Phospho-L-aspartate. ATP + L-Aspartate <=> ADP + 4-Phospho-L-aspartate (R00480, EC 2.7.2.4). Catalysed by aspartate kinase: BJG93_03300.
Step 2: 4-Phospho-L-aspartate <=> L-Aspartate 4-semialdehyde. L-Aspartate 4-semialdehyde + Orthophosphate + NADP+ <=> 4-Phospho-L-aspartate + NADPH + H+ (R02291, EC 1.2.1.11). Catalysed by aspartate-semialdehyde dehydrogenase: asd (BJG93_21020).
Step 3: L-Aspartate 4-semialdehyde <=> (2S,4S)-4-Hydroxy-2,3,4,5-tetrahydrodipicolinate. L-Aspartate 4-semialdehyde + Pyruvate <=> (2S,4S)-4-Hydroxy-2,3,4,5-tetrahydrodipicolinate + H2O (R10147, EC 4.3.3.7). Catalysed by 4-hydroxy-tetrahydrodipicolinate synthase: dapA (BJG93_03095).
Step 4: (2S,4S)-4-Hydroxy-2,3,4,5-tetrahydrodipicolinate <=> 2,3,4,5-Tetrahydrodipicolinate. 2,3,4,5-Tetrahydrodipicolinate + NAD+ + H2O <=> (2S,4S)-4-Hydroxy-2,3,4,5-tetrahydrodipicolinate + NADH + H+ (R04198, EC 1.17.1.8). Catalysed by 4-hydroxy-tetrahydrodipicolinate reductase: dapB (BJG93_15415). Alternatively: 2,3,4,5-Tetrahydrodipicolinate + NADP+ + H2O <=> (2S,4S)-4-Hydroxy-2,3,4,5-tetrahydrodipicolinate + NADPH + H+ (R04199, EC 1.17.1.8). Catalysed by 4-hydroxy-tetrahydrodipicolinate reductase: dapB.
Step 5: 2,3,4,5-Tetrahydrodipicolinate <=> N-Succinyl-2-L-amino-6-oxoheptanedioate. Succinyl-CoA + 2,3,4,5-Tetrahydrodipicolinate + H2O <=> CoA + N-Succinyl-2-L-amino-6-oxoheptanedioate (R04365, EC 2.3.1.117). Catalysed by 2,3,4,5-tetrahydropyridine-2,6-dicarboxylate N-succinyltransferase: dapD (BJG93_03530).
Step 6: N-Succinyl-2-L-amino-6-oxoheptanedioate <=> N-Succinyl-LL-2,6-diaminoheptanedioate. N-Succinyl-LL-2,6-diaminoheptanedioate + 2-Oxoglutarate <=> N-Succinyl-2-L-amino-6-oxoheptanedioate + L-Glutamate (R04475, EC 2.6.1.17). Catalysed by acetylornithine/N-succinyldiaminopimelate aminotransferase: BJG93_00240; N-succinyldiaminopimelate aminotransferase: dapC (BJG93_03535).
Step 7: N-Succinyl-LL-2,6-diaminoheptanedioate <=> LL-2,6-Diaminoheptanedioate. N-Succinyl-LL-2,6-diaminoheptanedioate + H2O <=> Succinate + LL-2,6-Diaminoheptanedioate (R02734, EC 3.5.1.18). Catalysed by succinyl-diaminopimelate desuccinylase: dapE (BJG93_03520).
Step 8: LL-2,6-Diaminoheptanedioate <=> meso-2,6-Diaminoheptanedioate (R02735, EC 5.1.1.7). Catalysed by diaminopimelate epimerase: dapF (BJG93_12210).
Step 9: meso-2,6-Diaminoheptanedioate <=> L-Lysine. meso-2,6-Diaminoheptanedioate <=> L-Lysine + CO2 (R00451, EC 4.1.1.20). Catalysed by diaminopimelate decarboxylase: lysA (BJG93_14200).

[Heme biosynthesis, plants and bacteria, glutamate => heme (module M00121, complete in this genome)]
Step 1: L-Glutamate <=> L-Glutamyl-tRNA(Glu). tRNA(Glu) + L-Glutamate + ATP <=> L-Glutamyl-tRNA(Glu) + Diphosphate + AMP (R05578, EC 6.1.1.17). Catalysed by glutamyl-tRNA synthetase: gltX (BJG93_03370).
Step 2: L-Glutamyl-tRNA(Glu) <=> (S)-4-Amino-5-oxopentanoate. L-Glutamyl-tRNA(Glu) + NADPH + H+ <=> (S)-4-Amino-5-oxopentanoate + tRNA(Glu) + NADP+ (R04109, EC 1.2.1.70). Catalysed by glutamyl-tRNA reductase: hemA (BJG93_14610).
Step 3: (S)-4-Amino-5-oxopentanoate <=> 5-Aminolevulinate. 5-Aminolevulinate <=> (S)-4-Amino-5-oxopentanoate (R02272, EC 5.4.3.8). Catalysed by glutamate-1-semialdehyde 2,1-aminomutase: hemL (BJG93_00505).
Step 4: 5-Aminolevulinate <=> Porphobilinogen. 2 5-Aminolevulinate <=> Porphobilinogen + 2 H2O (R00036, EC 4.2.1.24). Catalysed by porphobilinogen synthase: hemB (BJG93_14165).
Step 5: Porphobilinogen <=> Hydroxymethylbilane. 4 Porphobilinogen + H2O <=> Hydroxymethylbilane + 4 Ammonia (R00084, EC 2.5.1.61). Catalysed by hydroxymethylbilane synthase: hemC (BJG93_08865).
Step 6: Hydroxymethylbilane <=> Uroporphyrinogen III. Hydroxymethylbilane <=> Uroporphyrinogen III + H2O (R03165, EC 4.2.1.75). Catalysed by uroporphyrinogen III methyltransferase / synthase: hemDX (BJG93_08860).
Step 7: Uroporphyrinogen III <=> Coproporphyrinogen III. Uroporphyrinogen III <=> Coproporphyrinogen III + 4 CO2 (R03197, EC 4.1.1.37). Catalysed by uroporphyrinogen decarboxylase: hemE (BJG93_13025).
Step 8: Coproporphyrinogen III <=> Protoporphyrinogen IX. Coproporphyrinogen III + Oxygen <=> Protoporphyrinogen IX + 2 CO2 + 2 H2O (R03220, EC 1.3.3.3). Catalysed by coproporphyrinogen III oxidase: hemF (BJG93_08100).
Step 9: Protoporphyrinogen IX <=> Protoporphyrin. Protoporphyrinogen IX + 3 Acceptor <=> Protoporphyrin + 3 Reduced acceptor (R12605, EC 1.3.99.-). Catalysed by protoporphyrinogen IX oxidase: BJG93_15450, BJG93_22570.
Step 10: Protoporphyrin <=> Heme. Protoporphyrin + Fe2+ <=> Heme + 2 H+ (R00310, EC 4.98.1.1). Catalysed by protoporphyrin/coproporphyrin ferrochelatase: hemH (BJG93_10390).

[Cobalamin biosynthesis, cobyrinate a,c-diamide => cobalamin (module M00122, complete in this genome)]
Step 1: Cob(II)yrinate a,c diamide <=> Adenosyl cobyrinate a,c diamide. 2 ATP + 2 Cob(II)yrinate a,c diamide + [Reduced NADPH---hemoprotein reductase] <=> 2 Triphosphate + 2 Adenosyl cobyrinate a,c diamide + [Oxidized NADPH---hemoprotein reductase] (R12184, EC 2.5.1.17). Catalysed by cob(I)alamin adenosyltransferase: BJG93_10445; cob(I)alamin adenosyltransferase: cobO (BJG93_27185).
Step 2: Adenosyl cobyrinate a,c diamide <=> Adenosyl cobyrinate hexaamide. Adenosyl cobyrinate a,c diamide + 4 L-Glutamine + 4 ATP + 4 H2O <=> Adenosyl cobyrinate hexaamide + 4 L-Glutamate + 4 Orthophosphate + 4 ADP (R05225, EC 6.3.5.10). Catalysed by adenosylcobyric acid synthase: BJG93_09115.
Step 3: Adenosyl cobyrinate hexaamide <=> Adenosyl cobinamide. ATP + Adenosyl cobyrinate hexaamide + (R)-1-Aminopropan-2-ol <=> ADP + Orthophosphate + Adenosyl cobinamide (R07302, EC 6.3.1.10). Catalysed by cobalamin biosynthesis protein CobC: cobD (BJG93_09130); adenosylcobinamide-phosphate synthase: BJG93_01330, cbiB (BJG93_09125).
Step 4: Adenosyl cobinamide <=> Adenosyl cobinamide phosphate. Adenosyl cobinamide + ATP <=> Adenosyl cobinamide phosphate + ADP (R05221, EC 2.7.1.156). Catalysed by adenosylcobinamide kinase / adenosylcobinamide-phosphate guanylyltransferase: cobU (BJG93_09120). Alternatively: Adenosyl cobinamide + GTP <=> Adenosyl cobinamide phosphate + GDP (R06558, EC 2.7.1.156). Catalysed by adenosylcobinamide kinase / adenosylcobinamide-phosphate guanylyltransferase: cobU.
- Alternative to steps 3-4: Adenosyl cobyrinate hexaamide <=> Adenosyl cobinamide phosphate. Adenosyl cobyrinate hexaamide + D-1-Aminopropan-2-ol O-phosphate + ATP <=> Adenosyl cobinamide phosphate + ADP + Orthophosphate (R06529, EC 6.3.1.10). Catalysed by cobalamin biosynthesis protein CobC: cobD; adenosylcobinamide-phosphate synthase: BJG93_01330, cbiB.
Step 5: Adenosyl cobinamide phosphate <=> Adenosine-GDP-cobinamide. Adenosyl cobinamide phosphate + GTP <=> Adenosine-GDP-cobinamide + Diphosphate (R05222, EC 2.7.7.62). Catalysed by adenosylcobinamide kinase / adenosylcobinamide-phosphate guanylyltransferase: cobU.
Step 6: New starting compound: Dimethylbenzimidazole <=> N1-(5-Phospho-alpha-D-ribosyl)-5,6-dimethylbenzimidazole. Nicotinate D-ribonucleotide + Dimethylbenzimidazole <=> Nicotinate + N1-(5-Phospho-alpha-D-ribosyl)-5,6-dimethylbenzimidazole + H+ (R04148, EC 2.4.2.21). Catalysed by nicotinate-nucleotide--dimethylbenzimidazole phosphoribosyltransferase: cobT (BJG93_09150).
Step 7: N1-(5-Phospho-alpha-D-ribosyl)-5,6-dimethylbenzimidazole <=> alpha-Ribazole. N1-(5-Phospho-alpha-D-ribosyl)-5,6-dimethylbenzimidazole + H2O <=> alpha-Ribazole + Orthophosphate (R04594, EC 3.1.3.73). Catalysed by alpha-ribazole phosphatase: cobC (BJG93_09140).
Step 8: Adenosine-GDP-cobinamide + alpha-Ribazole <=> Cobamide coenzyme. Cobamide coenzyme + GMP <=> Adenosine-GDP-cobinamide + alpha-Ribazole (R05223, EC 2.7.8.26). Catalysed by adenosylcobinamide-GDP ribazoletransferase: BJG93_09145.

[Histidine biosynthesis, PRPP => histidine (module M00026, complete in this genome)]
Step 1: 5-Phospho-alpha-D-ribose 1-diphosphate <=> 1-(5-Phospho-D-ribosyl)-ATP. 1-(5-Phospho-D-ribosyl)-ATP + Diphosphate <=> ATP + 5-Phospho-alpha-D-ribose 1-diphosphate (R01071, EC 2.4.2.17). Catalysed by ATP phosphoribosyltransferase: BJG93_14405; ATP phosphoribosyltransferase regulatory subunit: BJG93_03180.
Step 2: 1-(5-Phospho-D-ribosyl)-ATP <=> Phosphoribosyl-AMP. 1-(5-Phospho-D-ribosyl)-ATP + H2O <=> Phosphoribosyl-AMP + Diphosphate (R04035, EC 3.6.1.31). Catalysed by phosphoribosyl-ATP pyrophosphohydrolase: BJG93_14445.
Step 3: Phosphoribosyl-AMP <=> 5-(5-Phospho-D-ribosylaminoformimino)-1-(5-phosphoribosyl)-imidazole-4-carboxamide. Phosphoribosyl-AMP + H2O <=> 5-(5-Phospho-D-ribosylaminoformimino)-1-(5-phosphoribosyl)-imidazole-4-carboxamide (R04037, EC 3.5.4.19). Catalysed by phosphoribosyl-AMP cyclohydrolase: hisI (BJG93_14440).
Step 4: 5-(5-Phospho-D-ribosylaminoformimino)-1-(5-phosphoribosyl)-imidazole-4-carboxamide <=> N-(5'-Phospho-D-1'-ribulosylformimino)-5-amino-1-(5''-phospho-D-ribosyl)-4-imidazolecarboxamide (R04640, EC 5.3.1.16). Catalysed by phosphoribosylformimino-5-aminoimidazole carboxamide ribotide isomerase: hisA (BJG93_14430), BJG93_19505.
Step 5: N-(5'-Phospho-D-1'-ribulosylformimino)-5-amino-1-(5''-phospho-D-ribosyl)-4-imidazolecarboxamide <=> D-erythro-1-(Imidazol-4-yl)glycerol 3-phosphate. N-(5'-Phospho-D-1'-ribulosylformimino)-5-amino-1-(5''-phospho-D-ribosyl)-4-imidazolecarboxamide + L-Glutamine <=> D-erythro-1-(Imidazol-4-yl)glycerol 3-phosphate + 1-(5'-Phosphoribosyl)-5-amino-4-imidazolecarboxamide + L-Glutamate (R04558, EC 4.3.2.10). Catalysed by imidazole glycerol-phosphate synthase subunit HisF: hisF (BJG93_14435); imidazole glycerol-phosphate synthase subunit HisH: hisH (BJG93_14425).
Step 6: D-erythro-1-(Imidazol-4-yl)glycerol 3-phosphate <=> 3-(Imidazol-4-yl)-2-oxopropyl phosphate. D-erythro-1-(Imidazol-4-yl)glycerol 3-phosphate <=> 3-(Imidazol-4-yl)-2-oxopropyl phosphate + H2O (R03457, EC 4.2.1.19). Catalysed by imidazoleglycerol-phosphate dehydratase: hisB (BJG93_14420).
Step 7: 3-(Imidazol-4-yl)-2-oxopropyl phosphate <=> L-Histidinol phosphate. L-Histidinol phosphate + 2-Oxoglutarate <=> 3-(Imidazol-4-yl)-2-oxopropyl phosphate + L-Glutamate (R03243, EC 2.6.1.9). Catalysed by histidinol-phosphate aminotransferase: hisC (BJG93_01165), hisC (BJG93_11080), hisC (BJG93_14415).
Step 8: L-Histidinol phosphate <=> L-Histidinol. Reaction R03013. No gene is listed for this step.
Step 9: L-Histidinol <=> L-Histidinal. L-Histidinol + NAD+ <=> L-Histidinal + NADH + H+ (R03012, EC 1.1.1.23). Catalysed by histidinol dehydrogenase: hisD (BJG93_14410).
Step 10: L-Histidinal <=> L-Histidine. L-Histidinal + H2O + NAD+ <=> L-Histidine + NADH + H+ (R01163, EC 1.1.1.23). Catalysed by histidinol dehydrogenase: hisD.

[Gluconeogenesis, oxaloacetate => fructose-6P (module M00003, complete in this genome)]
Step 1: Oxaloacetate <=> Phosphoenolpyruvate. GTP + Oxaloacetate <=> GDP + Phosphoenolpyruvate + CO2 (R00431, EC 4.1.1.32). Catalysed by phosphoenolpyruvate carboxykinase (GTP): BJG93_12435. Alternatively: ITP + Oxaloacetate <=> IDP + Phosphoenolpyruvate + CO2 (R00726, EC 4.1.1.32). Catalysed by phosphoenolpyruvate carboxykinase (GTP): BJG93_12435.
Step 2: Phosphoenolpyruvate <=> 2-Phospho-D-glycerate. 2-Phospho-D-glycerate <=> Phosphoenolpyruvate + H2O (R00658, EC 4.2.1.11). Catalysed by enolase 1/2/3: eno (BJG93_03035).
Step 3: 2-Phospho-D-glycerate <=> 3-Phospho-D-glycerate (R01518, EC 5.4.2.11). Catalysed by 2,3-bisphosphoglycerate-dependent phosphoglycerate mutase: gpmA (BJG93_11305); 2,3-bisphosphoglycerate-dependent phosphoglycerate mutase: BJG93_15570.
Step 4: 3-Phospho-D-glycerate <=> 3-Phospho-D-glyceroyl phosphate. Reaction R01512 (BJG93_15935), as in step 2 of module M00165.
Step 5: 3-Phospho-D-glyceroyl phosphate <=> D-Glyceraldehyde 3-phosphate. Reaction R01061 (gap), as in step 3 of module M00165.
Step 6: D-Glyceraldehyde 3-phosphate <=> Glycerone phosphate. Reaction R01015 (tpiA), as in step 4 of module M00165.
Step 7: Glycerone phosphate + D-Glyceraldehyde 3-phosphate <=> D-Fructose 1,6-bisphosphate. Reaction R01068 (BJG93_26630, fba), as in step 5 of module M00165.
Step 8: D-Fructose 1,6-bisphosphate <=> D-Fructose 6-phosphate. Reaction R00762 (BJG93_19455, BJG93_00900), as in step 6 of module M00165.

[Ubiquinone biosynthesis, prokaryotes, chorismate (+ polyprenyl-PP) => ubiquinol (module M00117, complete in this genome)]
Step 1: Chorismate <=> 4-Hydroxybenzoate. 4-Hydroxybenzoate + Pyruvate <=> Chorismate (R01302, EC 4.1.3.40). Catalysed by chorismate lyase: BJG93_08515.
Step 2: 4-Hydroxybenzoate + all-trans-Polyprenyl diphosphate <=> 4-Hydroxy-3-polyprenylbenzoate. all-trans-Polyprenyl diphosphate + 4-Hydroxybenzoate <=> 4-Hydroxy-3-polyprenylbenzoate + Diphosphate (R05000, EC 2.5.1.39). Catalysed by 4-hydroxybenzoate polyprenyltransferase: ubiA (BJG93_10480).
Step 3: 4-Hydroxy-3-polyprenylbenzoate <=> 2-Polyprenylphenol. 2-Polyprenylphenol + CO2 <=> 4-Hydroxy-3-polyprenylbenzoate (R04985, EC 4.1.1.98). Catalysed by 4-hydroxy-3-polyprenylbenzoate decarboxylase: BJG93_00395; flavin prenyltransferase: BJG93_04775, BJG93_14590.
Step 4: 2-Polyprenylphenol <=> 2-Polyprenyl-6-hydroxyphenol. 2-Polyprenylphenol + NADPH + H+ + Oxygen <=> 2-Polyprenyl-6-hydroxyphenol + NADP+ + H2O (R08768, EC 1.14.13.240). Catalysed by 2-polyprenylphenol 6-hydroxylase: BJG93_14675.
Step 5: 2-Polyprenyl-6-hydroxyphenol <=> 2-Polyprenyl-6-methoxyphenol. 2-Polyprenyl-6-hydroxyphenol + S-Adenosyl-L-methionine <=> 2-Polyprenyl-6-methoxyphenol + S-Adenosyl-L-homocysteine (R08769, EC 2.1.1.222). Catalysed by 2-polyprenyl-6-hydroxyphenyl methylase / 3-demethylubiquinone-9 3-methyltransferase: ubiG (BJG93_01135).
Step 6: 2-Polyprenyl-6-methoxyphenol <=> 2-Methoxy-6-all-trans-polyprenyl-1,4-benzoquinol. 2-Polyprenyl-6-methoxyphenol + Oxygen <=> 2-Methoxy-6-all-trans-polyprenyl-1,4-benzoquinol + H2O (R12658, EC 1.14.13.-). Catalysed by 2-octaprenyl-6-methoxyphenol hydroxylase: BJG93_15615.
Step 7: 2-Methoxy-6-all-trans-polyprenyl-1,4-benzoquinol <=> 5-Methoxy-2-methyl-3-(all-trans-polyprenyl)benzene-1,4-diol. S-Adenosyl-L-methionine + 2-Methoxy-6-all-trans-polyprenyl-1,4-benzoquinol <=> S-Adenosyl-L-homocysteine + 5-Methoxy-2-methyl-3-(all-trans-polyprenyl)benzene-1,4-diol (R09737, EC 2.1.1.201). Catalysed by demethylmenaquinone methyltransferase / 2-methoxy-6-polyprenyl-1,4-benzoquinol methylase: ubiE (BJG93_10805).
Step 8: 5-Methoxy-2-methyl-3-(all-trans-polyprenyl)benzene-1,4-diol <=> 3-Demethylubiquinol. 5-Methoxy-2-methyl-3-(all-trans-polyprenyl)benzene-1,4-diol + Reduced acceptor + Oxygen <=> 3-Demethylubiquinol + Acceptor + H2O (R12067, EC 1.14.99.60). Catalysed by 3-demethoxyubiquinol 3-hydroxylase: coq7 (BJG93_14945).
Step 9: 3-Demethylubiquinol <=> Ubiquinol. S-Adenosyl-L-methionine + 3-Demethylubiquinol <=> S-Adenosyl-L-homocysteine + Ubiquinol (R12657, EC 2.1.1.64). Catalysed by 2-polyprenyl-6-hydroxyphenyl methylase / 3-demethylubiquinone-9 3-methyltransferase: ubiG.

[Methylcitrate cycle (module M00982, complete in this genome)]
Step 1: Oxaloacetate + Propanoyl-CoA <=> 2-Methylcitrate. 2-Methylcitrate + CoA <=> Propanoyl-CoA + Oxaloacetate + H2O (R00931, EC 2.3.3.5). Catalysed by 2-methylcitrate synthase: prpC.
Step 2: 2-Methylcitrate <=> 2-Methyl-trans-aconitate. 2-Methylcitrate <=> 2-Methyl-trans-aconitate + H2O (R11263, EC 4.2.1.117). Catalysed by 2-methylcitrate dehydratase (2-methyl-trans-aconitate forming): acnD (BJG93_18885).
Step 3: 2-Methyl-trans-aconitate <=> (Z)-But-2-ene-1,2,3-tricarboxylate (R11264, EC 5.3.3.-). Catalysed by 2-methylaconitate isomerase: prpF (BJG93_18880).
- Alternative to steps 2-3: 2-Methylcitrate <=> (Z)-But-2-ene-1,2,3-tricarboxylate. 2-Methylcitrate <=> (Z)-But-2-ene-1,2,3-tricarboxylate + H2O (R04424, EC 4.2.1.79). Catalysed by 2-methylcitrate dehydratase: BJG93_21100.
Step 4: (Z)-But-2-ene-1,2,3-tricarboxylate <=> (2S,3R)-3-Hydroxybutane-1,2,3-tricarboxylate. (2S,3R)-3-Hydroxybutane-1,2,3-tricarboxylate <=> (Z)-But-2-ene-1,2,3-tricarboxylate + H2O (R04425, EC 4.2.1.99). Catalysed by aconitate hydratase 2 / 2-methylisocitrate dehydratase: acnB; aconitate hydratase A / 2-methylisocitrate dehydratase: acnA.
Step 5: (2S,3R)-3-Hydroxybutane-1,2,3-tricarboxylate <=> Succinate. (2S,3R)-3-Hydroxybutane-1,2,3-tricarboxylate <=> Pyruvate + Succinate (R00409, EC 4.1.3.30). Catalysed by isocitrate/methylisocitrate lyase: aceA (BJG93_03435).
Step 6: Succinate <=> Fumarate. Reaction R02164 (sdhA, BJG93_21055, BJG93_30910, sdhC, sdhD), as in step 8 of module M00009.
Step 7: Fumarate <=> (S)-Malate. Reaction R01082 (BJG93_07525, fumC), as in step 9 of module M00009.
Step 8: (S)-Malate <=> Oxaloacetate. Reaction R00342 (BJG93_21080), as in step 10 of module M00009.

[Deoxyribonucleotide biosynthesis, ADP/GDP/CDP/UDP => dATP/dGTP/dCTP/dUTP (module M00053, complete in this genome)]
Step 1: ADP <=> dADP. dADP + Thioredoxin disulfide + H2O <=> Thioredoxin + ADP (R02017, EC 1.17.4.1). Catalysed by ribonucleoside-diphosphate reductase alpha chain: BJG93_15175, BJG93_16855; ribonucleoside-diphosphate reductase beta chain: BJG93_15185.
Step 2: dADP <=> dATP. ATP + dADP <=> ADP + dATP (R01137, EC 2.7.4.6). Catalysed by nucleoside-diphosphate kinase: ndk (BJG93_03115).
Step 3: New starting compound: GDP <=> dGDP. dGDP + Thioredoxin disulfide + H2O <=> GDP + Thioredoxin (R02019, EC 1.17.4.1). Catalysed by ribonucleoside-diphosphate reductase alpha chain: BJG93_15175, BJG93_16855; ribonucleoside-diphosphate reductase beta chain: BJG93_15185.
Step 4: dGDP <=> dGTP. ATP + dGDP <=> ADP + dGTP (R01857, EC 2.7.4.6). Catalysed by nucleoside-diphosphate kinase: ndk.
Step 5: New starting compound: CDP <=> dCDP. dCDP + Thioredoxin disulfide + H2O <=> Thioredoxin + CDP (R02024, EC 1.17.4.1). Catalysed by ribonucleoside-diphosphate reductase alpha chain: BJG93_15175, BJG93_16855; ribonucleoside-diphosphate reductase beta chain: BJG93_15185.
Step 6: dCDP <=> dCTP. ATP + dCDP <=> ADP + dCTP (R02326, EC 2.7.4.6). Catalysed by nucleoside-diphosphate kinase: ndk.
Step 7: New starting compound: UDP <=> dUDP. dUDP + Thioredoxin disulfide + H2O <=> Thioredoxin + UDP (R02018, EC 1.17.4.1). Catalysed by ribonucleoside-diphosphate reductase alpha chain: BJG93_15175, BJG93_16855; ribonucleoside-diphosphate reductase beta chain: BJG93_15185.
Step 8: dUDP <=> dUTP. ATP + dUDP <=> ADP + dUTP (R02331, EC 2.7.4.6). Catalysed by nucleoside-diphosphate kinase: ndk.

[Benzoate degradation, benzoate => catechol / methylbenzoate => methylcatechol (module M00551, complete in this genome)]
Step 1: Benzoate <=> (1R,6S)-1,6-Dihydroxycyclohexa-2,4-diene-1-carboxylate. Benzoate + NADH + H+ + Oxygen <=> (1R,6S)-1,6-Dihydroxycyclohexa-2,4-diene-1-carboxylate + NAD+ (R05621, EC 1.14.12.10). Catalysed by benzoate/toluate 1,2-dioxygenase subunit alpha: benA (BJG93_32085); benzoate/toluate 1,2-dioxygenase subunit beta: benB (BJG93_32090); benzoate/toluate 1,2-dioxygenase reductase component: BJG93_32095.
Step 2: (1R,6S)-1,6-Dihydroxycyclohexa-2,4-diene-1-carboxylate <=> Catechol. (1R,6S)-1,6-Dihydroxycyclohexa-2,4-diene-1-carboxylate + NAD+ <=> Catechol + NADH + CO2 + H+ (R00813, EC 1.3.1.25). Catalysed by dihydroxycyclohexadiene carboxylate dehydrogenase: BJG93_32100.
Step 3: New starting compound: Toluate <=> cis-1,2-Dihydroxy-4-methylcyclohexa-3,5-diene-1-carboxylate. Toluate + Oxygen + NADH + H+ <=> cis-1,2-Dihydroxy-4-methylcyclohexa-3,5-diene-1-carboxylate + NAD+ (R05290, EC 1.14.12.-). Catalysed by benzoate/toluate 1,2-dioxygenase subunit alpha: benA; benzoate/toluate 1,2-dioxygenase subunit beta: benB; benzoate/toluate 1,2-dioxygenase reductase component: BJG93_32095.
Step 4: cis-1,2-Dihydroxy-4-methylcyclohexa-3,5-diene-1-carboxylate <=> 4-Methylcatechol. cis-1,2-Dihydroxy-4-methylcyclohexa-3,5-diene-1-carboxylate + NAD+ <=> 4-Methylcatechol + CO2 + NADH + H+ (R05292, EC 1.3.1.67). Catalysed by dihydroxycyclohexadiene carboxylate dehydrogenase: BJG93_32100.
Step 5: New starting compound: o-Toluate <=> 1,2-Dihydroxy-6-methylcyclohexa-3,5-dienecarboxylate. o-Toluate + Oxygen + NADH + H+ <=> 1,2-Dihydroxy-6-methylcyclohexa-3,5-dienecarboxylate + NAD+ (R05428, EC 1.14.12.-). Catalysed by benzoate/toluate 1,2-dioxygenase subunit alpha: benA; benzoate/toluate 1,2-dioxygenase subunit beta: benB; benzoate/toluate 1,2-dioxygenase reductase component: BJG93_32095.
Step 6: 1,2-Dihydroxy-6-methylcyclohexa-3,5-dienecarboxylate <=> 2,3-Dihydroxytoluene. 1,2-Dihydroxy-6-methylcyclohexa-3,5-dienecarboxylate + NAD+ <=> 2,3-Dihydroxytoluene + NADH + CO2 + H+ (R05314, EC 1.3.1.68). Catalysed by dihydroxycyclohexadiene carboxylate dehydrogenase: BJG93_32100.
Step 7: New starting compound: m-Methylbenzoate <=> 1,6-Dihydroxy-5-methylcyclohexa-2,4-dienecarboxylate. m-Methylbenzoate + NADH + Oxygen + H+ <=> 1,6-Dihydroxy-5-methylcyclohexa-2,4-dienecarboxylate + NAD+ (R05665, EC 1.14.12.-). Catalysed by benzoate/toluate 1,2-dioxygenase subunit alpha: benA; benzoate/toluate 1,2-dioxygenase subunit beta: benB; benzoate/toluate 1,2-dioxygenase reductase component: BJG93_32095.
Step 8: 1,6-Dihydroxy-5-methylcyclohexa-2,4-dienecarboxylate <=> 2,3-Dihydroxytoluene. 1,6-Dihydroxy-5-methylcyclohexa-2,4-dienecarboxylate + NAD+ <=> 2,3-Dihydroxytoluene + CO2 + NADH + H+ (R05309, EC 1.3.1.-). Catalysed by dihydroxycyclohexadiene carboxylate dehydrogenase: BJG93_32100.

[PreQ1 biosynthesis, GTP => 7-Aminomethyl-7-deazaguanine (module M00988, complete in this genome)]
Step 1: GTP <=> Formamidopyrimidine nucleoside triphosphate. Reaction R00428 (folE, BJG93_20700), as in step 1 of module M00126.
Step 2: Formamidopyrimidine nucleoside triphosphate <=> 2,5-Diaminopyrimidine nucleoside triphosphate. Reaction R05046 (folE, BJG93_20700), as in step 2 of module M00126.
Step 3: 2,5-Diaminopyrimidine nucleoside triphosphate <=> 2,5-Diamino-6-(5'-triphosphoryl-3',4'-trihydroxy-2'-oxopentyl)-amino-4-oxopyrimidine. Reaction R05048 (folE, BJG93_20700), as in step 3 of module M00126.
Step 4: 2,5-Diamino-6-(5'-triphosphoryl-3',4'-trihydroxy-2'-oxopentyl)-amino-4-oxopyrimidine <=> 7,8-Dihydroneopterin 3'-triphosphate. Reaction R04639 (folE, BJG93_20700), as in step 4 of module M00126.
Step 5: 7,8-Dihydroneopterin 3'-triphosphate <=> 6-Carboxy-5,6,7,8-tetrahydropterin. 7,8-Dihydroneopterin 3'-triphosphate + H2O <=> 6-Carboxy-5,6,7,8-tetrahydropterin + Acetaldehyde + Triphosphate (R09959, EC 4.1.2.50). Catalysed by 6-pyruvoyltetrahydropterin/6-carboxytetrahydropterin synthase: queD (BJG93_12355).
Step 6: 6-Carboxy-5,6,7,8-tetrahydropterin <=> 7-Carboxy-7-carbaguanine. 6-Carboxy-5,6,7,8-tetrahydropterin <=> 7-Carboxy-7-carbaguanine + Ammonia (R10002, EC 4.3.99.3). Catalysed by 7-carboxy-7-deazaguanine synthase: queE (BJG93_12360).
